6-gingerol analog biosynthesis (engineered) in an organism or community that the file does not name
Subsystem of MJR8396C (wtscott31/megasphaera-mjr8396c-gem), a genome-scale metabolic model of an organism or community that the file does not name. It holds 6 reactions and 2 genes.

1. (S)-Hydroxyoctanoyl-CoA:NAD+ oxidoreductase, EC 1.1.1.35
   NAD + (S)-Hydroxyoctanoyl-CoA <=> H+ + NADH + 3-Oxooctanoyl-CoA  (cytosol)
   Genes: KQ958153_1_22
   KEGG R04745; MetaNetX MNXR100544

2. acyl-CoA oxidase (octadecanoyl-CoA), peroxisomal, EC 1.3.3.6
   H+ + O2 + strcoa => H2O2 + (2E)-Octadecenoyl-CoA  (cytosol)
   Genes: KQ958192_1_5

3. acyl-CoA oxidase (hexadecanoyl-CoA), peroxisomal, EC 1.3.3.6
   O2 + Palmitoyl-CoA => H2O2 + (2E)-Hexadecenoyl-CoA  (cytosol)
   Genes: KQ958192_1_5

4. acyl-CoA oxidase, EC 1.3.3.6
   O2 + Myristoyl-CoA => H2O2 + (2E)-Tetradecenoyl-CoA  (cytosol)
   Genes: KQ958192_1_5

5. acyl-CoA oxidase (dodecanoyl-CoA), peroxisomal, EC 1.3.3.6
   O2 + Lauroyl-CoA => H2O2 + (2E)-Dodecenoyl-CoA  (cytosol)
   Genes: KQ958192_1_5

6. acyl-CoA oxidase (decanoyl-CoA), peroxisomal, EC 1.3.3.6
   O2 + Decanoyl-CoA => H2O2 + (2E)-Decenoyl-CoA  (cytosol)
   Genes: KQ958192_1_5